230658.4 (emmamglass/ProbioticsAndWomensHealth): Purine metabolism
Organism: Paraeggerthella hongkongensis
79 reactions and 102 genes.
The model file names no subsystems; reactions are grouped by the subsystem or pathway that their identifiers have in BiGG, VMH, KEGG or MetaCyc, so a group may be only a fragment of its pathway.
Gene identifiers with a prefix, such as llu:AKJ09_10523, appear to be sequence matches in KEGG and can belong to other species.

1. 3.6.4.9-RXN, EC 3.6.1.15, 3.6.1.3, 3.6.1.5
   H2O + ATP → ADP + Phosphate + H+  (cytosol)
   Genes: llu:AKJ09_10523 or aaxa:NCTC10138_00241 or saf:SULAZ_1426 or dew:DGWBC_0095 or gtl:EP073_03500 or ele:Elen_1553 or dgo:DGo_PC0173 or roo:G5S37_30000 or dvl:Dvul_0060 or bfx:BC359_08535 or csb:CLSA_c42790

2. Sulfate Adenylyltransferase, EC 2.7.7.4
   APS + PPi → ATP + Sulfate  (cytosol)
   Genes: pbo:PACID_01730 or pmob:HG718_01310 or css:Cst_c01830 or ksc:CD178_02331 or lse:F1C12_08755 or rpc:RPC_4017

3. Adenylate Cyclase, Nucleus, EC 4.6.1.1
   ATP → cAMP + PPi + H+  (cytosol)
   Genes: mtun:MTUNDRAET4_3141 or bof:FQV39_14950 or lch:Lcho_0045 or cfus:CYFUS_009123 or lfs:HFV01_24045 or mmic:RN08_1798 or sper:EW093_16815 or rhl:LPU83_pLPU83d0820 or oxy:HCG48_15465 or aba:Acid345_2395 or ter:Tery_3412 or dba:Dbac_0632 or fre:Franean1_6440 or rrs:RoseRS_2694 or oac:Oscil6304_3947 or pser:ABRG53_2269 or gba:J421_5846

4. Adenosine 3',5'-Phosphate 5'-Nucleotidohydrolase, Nucleus, EC 3.1.4.17, 3.1.4.53
   H2O + cAMP → AMP + H+  (cytosol)
   Genes: asoc:CB4_01053 or eio:H9L01_08020 or fsy:FsymDg_3445

5. Guanylate Cyclase, Nucleus, EC 4.6.1.1, 4.6.1.2
   GTP → cGMP + PPi + H+  (cytosol)
   Genes: mtun:MTUNDRAET4_3141 or bof:FQV39_14950 or lch:Lcho_0045 or cfus:CYFUS_009123 or lfs:HFV01_24045 or mmic:RN08_1798 or sper:EW093_16815 or rhl:LPU83_pLPU83d0820 or oxy:HCG48_15465 or aba:Acid345_2395 or ter:Tery_3412 or dba:Dbac_0632 or fre:Franean1_6440 or rrs:RoseRS_2694 or oac:Oscil6304_3947 or pser:ABRG53_2269 or gba:J421_5846

6. Deoxyguanosine:orthophosphate ribosyltransferase, EC 2.4.2.1, 2.4.2.4
   deoxyribose-1-phosphate + Guanine → Deoxyguanosine + Phosphate  (cytosol)
   Genes: ols:Olsu_1422 or ele:Elen_1889

7. dGTP triphosphohydrolase, EC 3.1.5.1
   dGTP + H2O ⇌ Triphosphate + Deoxyguanosine + H+  (cytosol)
   Genes: ele:Elen_1719 or ele:Elen_1401

8. ATP:carbamate phosphotransferase, EC 2.7.2.2
   ADP + 2 H+ + Carbamoylphosphate → ATP + CO2 + NH3  (cytosol)
   Genes: ele:Elen_1947 or ele:Elen_0679

9. Adenylylsulfate Kinase, EC 2.7.1.25
   ATP + APS ⇌ 3-phosphoadenylylsulfate + ADP + H+  (cytosol)
   Genes: pmob:HG718_01310 or css:Cst_c01830 or ksc:CD178_02331 or rpc:RPC_4017

10. (S)(+)-Allantoin racemase, EC 5.1.99.3
   Allantoin ⇌ (R)-Allantoin  (cytosol)
   Genes: ele:Elen_0439

11. Phosphoribosylaminoimidazole-Succinocarboxamide Synthetase, EC 6.3.2.6
   5'-Phosphoribosyl-4-carboxy-5-aminoimidazole + ATP + L-Aspartate → SAICAR + ADP + Phosphate + 2 H+  (cytosol)
   Genes: gpa:GPA_11350

12. 6-N-(1,2-Dicarboxyethyl)Amp Amp-Lyase, EC 4.3.2.2
   SAICAR ⇌ Fumarate + AICAR  (cytosol)
   Genes: eyy:EGYY_03800

13. 6-N-(1,2-dicarboxyethyl)AMP AMP-lyase, EC 4.3.2.2
   Adenylosuccinate ⇌ AMP + Fumarate  (cytosol)
   Genes: eyy:EGYY_03800

14. 10-Formyltetrahydrofolate:5'-phosphoribosyl-5-amino-4-, EC 2.1.2.3
   10-Formyltetrahydrofolate + AICAR ⇌ FAICAR + Tetrahydrofolate  (cytosol)
   Genes: ele:Elen_0728

15. Phosphoribosylglycinamide Formyltransferase, EC 2.1.2.2
   10-Formyltetrahydrofolate + GAR ⇌ H+ + Tetrahydrofolate + N-Formyl-GAR  (cytosol)
   Genes: gpa:GPA_20380 or bcho:BcFMB_05460

16. Phosphoribosylformylglycinamidine Synthase, EC 6.3.5.3
   H2O + ATP + L-Glutamine + N-Formyl-GAR → 5'-Phosphoribosylformylglycinamidine + ADP + Phosphate + L-Glutamate + H+  (cytosol)
   Genes: hco:LOKO_01542 or ele:Elen_0262

17. Phosphoribosylformylglycinamidine Cyclo-Ligase, EC 6.3.3.1
   ATP + 5'-Phosphoribosylformylglycinamidine ⇌ AIR + ADP + Phosphate + H+  (cytosol)
   Genes: clt:CM240_2724 or erm:EYR00_11420 or bpro:PMF13cell1_05378 or eyy:EGYY_07500 or ruk:A4V00_16220

18. IMP 1,2-hydrolase (decyclizing), EC 2.1.2.3, 3.5.4.10
   FAICAR → H2O + IMP  (cytosol)
   Genes: ele:Elen_0728

19. IMP dehydrogenase, EC 1.1.1.205
   IMP + H2O + NAD ⇌ XMP + NADH + H+  (cytosol)
   Genes: cprv:CYPRO_1197 or mja:MJ_1616 or atm:ANT_08520 or pyn:PNA2_0926 or pru:PRU_0032 or eyy:EGYY_23240

20. Xanthosine 5'-Phosphate Phosphohydrolase, EC 3.1.3.5
   H2O + XMP → Phosphate + Xanthosine  (cytosol)
   Genes: gpa:GPA_27650 or grc:GI584_21575 or ele:Elen_0193 or emt:CPZ25_014430

21. Gmp Synthetase, EC 6.3.4.1, 6.3.5.2
   ATP + NH3 + XMP → PPi + AMP + 3 H+ + GMP  (cytosol)
   Genes: chv:CHELV3228_0390 or gpa:GPA_31180 or ele:Elen_0942

22. Guanylate Kinase, EC 2.7.4.8
   GMP + ATP + H+ ⇌ ADP + GDP  (cytosol)
   Genes: pvs:A1sIA79_03360 or ele:Elen_1660

23. 5'-AMP nucleotidase, EC 3.1.3.5
   H2O + GMP ⇌ Phosphate + Guanosine  (cytosol)
   Genes: gpa:GPA_27650 or grc:GI584_21575 or ele:Elen_0193 or emt:CPZ25_014430

24. GMP synthase, EC 6.3.5.2
   H2O + ATP + L-Glutamine + XMP → PPi + AMP + L-Glutamate + 3 H+ + GMP  (cytosol)
   Genes: chv:CHELV3228_0390 or gpa:GPA_31180 or ele:Elen_0942

25. 5'-AMP nucleotidase, EC 3.1.3.5, 3.1.3.99
   H2O + IMP ⇌ Phosphate + Inosine  (cytosol)
   Genes: gpa:GPA_27650 or grc:GI584_21575 or ele:Elen_0193 or emt:CPZ25_014430

26. ADENYLOSUCCINATE-SYNTHASE-RXN, EC 6.3.4.4
   GTP + L-Aspartate + IMP → Phosphate + GDP + 2 H+ + Adenylosuccinate  (cytosol)
   Genes: ele:Elen_0035

27. 5'-Nucleotidase, EC 3.1.3.5
   H2O + AMP → Phosphate + Adenosine  (cytosol)
   Genes: gpa:GPA_27650 or grc:GI584_21575 or ele:Elen_0193 or emt:CPZ25_014430

28. Purine Nucleoside Phosphorylase, EC 2.4.2.1
   Adenosine + Phosphate ⇌ Adenine + Ribose 1-phosphate  (cytosol)
   Genes: ols:Olsu_1422 or ele:Elen_1889

29. Deoxyadenosine:orthophosphate ribosyltransferase, EC 2.4.2.1
   Adenine + deoxyribose-1-phosphate → Deoxyadenosine + Phosphate  (cytosol)
   Genes: ols:Olsu_1422 or ele:Elen_1889

30. ADENPRIBOSYLTRAN-RXN, EC 2.4.2.7, 2.4.2.8
   PRPP + Adenine → PPi + AMP + H+  (cytosol)
   Genes: syf:Synpcc7942_2454 or ele:Elen_2897

31. Adenine aminohydrolase, EC 3.5.4.2
   H2O + H+ + Adenine ⇌ NH3 + HYXN  (cytosol)
   Genes: eyy:EGYY_19540

32. Inosine:Phosphate Alpha-D-Ribosyltransferase, EC 2.4.2.1, 2.4.2.15
   HYXN + Ribose 1-phosphate → Inosine + Phosphate  (cytosol)
   Genes: ols:Olsu_1422 or ele:Elen_1889

33. Deoxyinosine:orthophosphate ribosyltransferase, EC 2.4.2.1, 2.4.2.4
   HYXN + deoxyribose-1-phosphate → Deoxyinosine + Phosphate  (cytosol)
   Genes: ols:Olsu_1422 or ele:Elen_1889

34. Hypoxanthine:Nad+ Oxidoreductase, EC 1.17.1.4
   H2O + NAD + HYXN ⇌ NADH + H+ + XAN  (cytosol)
   Genes: bcl:ABC3744 or bsu:BSU32510 or ssm:Spirs_1105 or eah:FA04_29670 or bcl:ABC3743 or dms:E8L03_10670

35. Xanthosine:Orthophosphate Ribosyltransferase, EC 2.4.2.-, 2.4.2.1
   XAN + Ribose 1-phosphate → Xanthosine + Phosphate  (cytosol)
   Genes: ols:Olsu_1422 or ele:Elen_1889

36. Xanthine Dehydrogenase, EC 1.1.1.204, 1.17.1.4
   H2O + NAD + XAN ⇌ Urate + NADH + H+  (cytosol)
   Genes: bcl:ABC3744 or bsu:BSU32510 or ssm:Spirs_1105 or eah:FA04_29670 or bcl:ABC3743 or dms:E8L03_10670

37. Xmp:Pyrophosphate Phosphoribosyltransferase, EC 2.4.2.22, 2.4.2.8
   PRPP + XAN → PPi + H+ + XMP  (cytosol)
   Genes: ele:Elen_2897 or ele:Elen_2968

38. Hypoxanthine Phosphoribosyltransferase, EC 2.4.2.8
   PRPP + HYXN → PPi + H+ + IMP  (cytosol)
   Genes: ele:Elen_2897

39. Purine Nucleoside Phosphorylase, EC 2.4.2.1, 2.4.2.15
   Guanine + Ribose 1-phosphate → Guanosine + Phosphate  (cytosol)
   Genes: ols:Olsu_1422 or ele:Elen_1889

40. 2'-Deoxyadenosine 5'-monophosphate phosphohydrolase, EC 3.1.3.5
   dAMP + H2O → Phosphate + Deoxyadenosine  (cytosol)
   Genes: gpa:GPA_27650 or grc:GI584_21575 or ele:Elen_0193 or emt:CPZ25_014430

41. 2'-Deoxyguanosine 5'-diphosphate:oxidized-thioredoxin, EC 1.17.4.1
   GDP + trdrd ⇌ H2O + dGDP + trdox  (cytosol)
   Genes: saf:SULAZ_0115 or ele:Elen_2288 or mtp:Mthe_1314 or ele:Elen_2289

42. Dgmp Phosphotransferase, EC 2.7.4.12, 2.7.4.8
   dGMP + ATP + H+ ⇌ dGDP + ADP  (cytosol)
   Genes: pvs:A1sIA79_03360 or ele:Elen_1660

43. dATP:pyruvate O2-phosphotransferase, EC 2.7.1.40
   Phosphoenolpyruvate + H+ + dGDP ⇌ Pyruvate + dGTP  (cytosol)
   Genes: ele:Elen_1115

44. GTP:pyruvate 2-O-phosphotransferase, EC 2.7.1.40
   GDP + Phosphoenolpyruvate + H+ ⇌ Pyruvate + GTP  (cytosol)
   Genes: ele:Elen_1115

45. dATP:pyruvate 2-O-phosphotransferase, EC 2.7.1.40
   Phosphoenolpyruvate + H+ + dADP ⇌ dATP + Pyruvate  (cytosol)
   Genes: ele:Elen_1115

46. Dadp Phosphotransferase, EC 2.7.4.6
   ATP + dADP ⇌ ADP + dATP  (cytosol)
   Genes: gpa:GPA_23150

47. Dgdp Phosphotransferase, EC 2.7.4.6
   ATP + dGDP ⇌ ADP + dGTP  (cytosol)
   Genes: gpa:GPA_23150

48. 2'-Deoxyguanosine 5'-triphosphate diphosphohydrolase, EC 3.6.1.-, 3.6.1.19
   H2O + dGTP → PPi + 2 H+ + dGMP  (cytosol)
   Genes: eyy:EGYY_19070

49. 2'-Deoxyguanosine 5'-monophosphate phosphohydrolase, EC 3.1.3.5
   H2O + dGMP → Phosphate + Deoxyguanosine  (cytosol)
   Genes: gpa:GPA_27650 or grc:GI584_21575 or ele:Elen_0193 or emt:CPZ25_014430

50. 2'-Deoxyadenosine 5'-diphosphate:oxidized-thioredoxin, EC 1.17.4.1
   ADP + trdrd ⇌ dADP + H2O + trdox  (cytosol)
   Genes: saf:SULAZ_0115 or ele:Elen_2288 or mtp:Mthe_1314 or ele:Elen_2289

51. Atp:Damp Phosphotransferase, EC 2.7.4.11, 2.7.4.3
   ATP + H+ + dAMP ⇌ ADP + dADP  (cytosol)
   Genes: eyy:EGYY_24250

52. Diphosphate 5-Phospho-Alpha-D-Ribosyltransferase, EC 2.4.2.22, 2.4.2.7, 2.4.2.8
   PRPP + Guanine → PPi + H+ + GMP  (cytosol)
   Genes: syf:Synpcc7942_2454 or ele:Elen_2897 or ele:Elen_2968

53. 1-(5'-Phosphoribosyl)-5-Amino-4-Imidazolecarboxamide:Pyrophosphate Phosphoribosyltransferase, EC 2.4.2.7
   5-Amino-4-imidazolecarboxyamide + PRPP → AICAR + PPi + H+  (cytosol)
   Genes: syf:Synpcc7942_2454

54. Glutamine Ribosylpyrophosphate 5-Phosphate Amidotransferase, EC 2.4.2.14
   H2O + L-Glutamine + PRPP → PPi + L-Glutamate + H+ + 5-Phosphoribosylamine  (cytosol)
   Genes: ele:Elen_0757 or ele:Elen_0724

55. Phosphoribosylglycinamide Synthetase, EC 6.3.4.13
   5-Phosphoribosylamine + ATP + Glycine → ADP + Phosphate + H+ + GAR  (cytosol)
   Genes: ebv:F0358_09270 or ele:Elen_0036

56. Gtp Diphosphokinase, EC 2.7.6.5
   ATP + GTP ⇌ Guanosine 5'-triphosphate,3'-diphosphate + AMP + 2 H+  (cytosol)
   Genes: ele:Elen_2720 or gpa:GPA_26340

57. Guanosine-5'-Triphosphate,3'-Diphosphate Pyrophosphatase, EC 3.6.1.11, 3.6.1.40
   H2O + Guanosine 5'-triphosphate,3'-diphosphate → Phosphate + H+ + Guanosine 3',5'-bis(diphosphate)  (cytosol)
   Genes: ele:Elen_0575 or ele:Elen_0720

58. Guanosine-3',5'-bis(diphosphate) 3'-pyrophosphohydrolase, EC 3.1.7.2
   Guanosine 3',5'-bis(diphosphate) + H2O → PPi + GDP  (cytosol)
   Genes: ele:Elen_2720

59. 2',3'-Cyclic GMP 3'-nucleotidohydrolase, EC 3.1.4.16
   2',3'-Cyclic GMP + H2O ⇌ Gp + H+  (cytosol)
   Genes: grc:GI584_21575

60. 3'-nucleotidase (GMP), EC 3.1.3.6
   H2O + Gp → Phosphate + Guanosine  (cytosol)
   Genes: grc:GI584_21575

61. 2',3'-Cyclic AMP 3'-nucleotidohydrolase, EC 3.1.4.16
   2',3'-Cyclic AMP + H2O ⇌ 3'-AMP + H+  (cytosol)
   Genes: grc:GI584_21575

62. 3'-Adenosine monophosphate phosphohydrolase, EC 3.1.3.6
   H2O + 3'-AMP → Phosphate + Adenosine  (cytosol)
   Genes: grc:GI584_21575

63. Adp-Ribose Pyrophosphatase, EC 3.6.1.-, 3.6.1.13, 3.6.1.21
   ADPribose + H2O → AMP + 2 H+ + ribose-5-phosphate  (cytosol)
   Genes: ele:Elen_0389

64. Adenylokinase, EC 2.7.4.3
   ATP + AMP + H+ ⇌ 2 ADP  (cytosol)
   Genes: eyy:EGYY_24250

65. P1,P4-Bis(5'-nucleosyl)-tetraphosphate nucleotidohydrolase, EC 3.6.1.17
   XppppX + H2O → XTP + H+ + XMP  (cytosol)
   Genes: ruk:A4V00_00475

66. XTP pyrophosphohydrolase, EC 3.6.1.-, 3.6.1.19, 3.6.1.66
   XTP + H2O → PPi + 2 H+ + XMP  (cytosol)
   Genes: eyy:EGYY_19070

67. Bis(5'-Nucleosyl)-Tetraphosphatase (Asymmetrical), EC 3.6.1.17
   GppppG + H2O → GTP + H+ + GMP  (cytosol)
   Genes: ruk:A4V00_00475

68. 5-carboxyamino-1-(5-phospho-D-ribosyl)imidazole carboxymutase, EC 5.4.99.18
   5'-Phosphoribosyl-4-carboxy-5-aminoimidazole → 5-phosphoribosyl-5-carboxyaminoimidazole + H+  (cytosol)
   Genes: gpa:GPA_12260

69. GTP diphosphohydrolase (diphosphate-forming), EC 3.6.1.19, 3.6.1.8
   H2O + GTP → PPi + 2 H+ + GMP  (cytosol)
   Genes: roo:G5S37_30000 or eyy:EGYY_19070

70. ATP Pyrophosphatase, EC 3.6.1.8
   H2O + ATP → PPi + AMP + 2 H+  (cytosol)
   Genes: roo:G5S37_30000

71. ATP:IDP phosphotransferase, EC 2.7.4.6
   IDP + ATP ⇌ ADP + ITP  (cytosol)
   Genes: gpa:GPA_23150

72. Inosine 5'-triphosphate pyrophosphohydrolase, EC 3.6.1.-, 3.6.1.19, 3.6.1.8
   ITP + H2O → PPi + 2 H+ + IMP  (cytosol)
   Genes: roo:G5S37_30000 or eyy:EGYY_19070

73. ATP:ADP phosphatransferase
   →
   Genes: gpa:GPA_23150 Closed in the default model.

74. Gdp Phosphotransferase, EC 2.7.4.6
   ATP + GDP ⇌ ADP + GTP  (cytosol)
   Genes: gpa:GPA_23150

75. Atp:Didp Phosphotransferase, EC 2.7.4.6
   dIDP + ATP ⇌ dITP + ADP  (cytosol)
   Genes: gpa:GPA_23150

76. 2'-Deoxyinosine-5'-triphosphate pyrophosphohydrolase, EC 3.6.1.-, 3.6.1.19
   H2O + dITP → dIMP + PPi + 2 H+  (cytosol)
   Genes: eyy:EGYY_19070

77. APS:ATP adenylyltransferase, EC 2.7.7.53
   ATP + APS → Sulfate + H+ + AppppA  (cytosol)
   Genes: mdu:MDUV_43190

78. P1,P4-Bis(5'-Adenosyl)-Tetraphosphate Adenylohydrolase, EC 3.6.1.17, 3.6.1.61
   AppppA + H2O ⇌ ATP + AMP + H+  (cytosol)
   Genes: ruk:A4V00_00475

79. ADP:ATP adenylyltransferase, EC 2.7.7.53
   ATP + ADP → Phosphate + H+ + AppppA  (cytosol)
   Genes: mdu:MDUV_43190